One subsystem of iML1515_trimmed_glc (PhysiCelldFBA/dfba_sbml_models), a genome-scale metabolic model of Escherichia coli str. K-12 substr. MG1655: 126 reactions and 48 genes.
The model file names no subsystems; reactions are grouped by the subsystem or pathway that their identifiers have in BiGG, VMH, KEGG or MetaCyc, so a group may be only a fragment of its pathway.

reaction | equation | compartment | EC | gene rule | PMID
Glucose-1-phosphate thymidylyltransferase | DTTP + D-Glucose 1-phosphate + H+ => DTDPglucose + Diphosphate | cytosol | 2.7.7.24 | rfbA [b2039] or rffH [b3789] | -
DTDPglucose 4,6-dehydratase | DTDPglucose => DTDP-4-dehydro-6-deoxy-D-glucose + H2O | cytosol | 4.2.1.46 | rffG [b3788] or rfbB [b2041] | -
DTDP-4-dehydrorhamnose 3,5-epimerase | DTDP-4-dehydro-6-deoxy-D-glucose => DTDP-4-dehydro-6-deoxy-L-mannose | cytosol | 5.1.3.13 | rfbC [b2038] | -
DTDP-4-dehydrorhamnose reductase | DTDP-4-dehydro-6-deoxy-L-mannose + H+ + NADPH => DTDP-L-rhamnose + NADP+ | cytosol | 1.1.1.133 | rfbD [b2040] | -
DTDP-4-amino-4,6-dideoxy-D-glucose transaminase | DTDP-4-dehydro-6-deoxy-D-glucose + L-Glutamate => 2-Oxoglutarate + DTDP-4-amino-4,6-dideoxy-D-galactose | cytosol | 2.6.1.59 | wecE [b3791] | -
DTDP-4-amino-4,6-dideoxy-D-glucose acetyltransferase | Acetyl-CoA + DTDP-4-amino-4,6-dideoxy-D-galactose => CoA + DTDP-4-acetamido-4,6-dideoxy-D-galactose + H+ | cytosol | 2.3.1.210 | rffC [b3790] | -
DTDP-N-4-acetamido-4,6-dideoxy-D-galactose transferase | DTDP-4-acetamido-4,6-dideoxy-D-galactose + Undecaprenyl-diphospho-N-acetylglucosamine-N-acetylmannosaminuronate => DTDP + H+ + Undecaprenyl-diphospho N-acetylglucosamine-N-acetylmannosaminuronate-N-acetamido-4,6-dideoxy-D-galactose | cytosol | 2.4.1.325 | wecF [b4481] | -
UTP-glucose-1-phosphate uridylyltransferase (irreversible) | D-Glucose 1-phosphate + H+ + UTP => Diphosphate + UDPglucose | cytosol | 2.7.7.9, 2.7.7.64 | galU [b1236] | -
Glutamine-fructose-6-phosphate transaminase | D-Fructose 6-phosphate + L-Glutamine => D-Glucosamine 6-phosphate + L-Glutamate | cytosol | 2.6.1.16 | glmS [b3729] | -
Phosphoglucosamine mutase | D-Glucosamine 6-phosphate => D-Glucosamine 1-phosphate | cytosol | 5.4.2.10 | glmM [b3176] | -
Glucosamine-1-phosphate N-acetyltransferase | Acetyl-CoA + D-Glucosamine 1-phosphate => N-Acetyl-D-glucosamine 1-phosphate + CoA + H+ | cytosol | 2.3.1.4, 2.3.1.157 | glmU [b3730] | -
UDP-N-acetylglucosamine diphosphorylase | N-Acetyl-D-glucosamine 1-phosphate + H+ + UTP => Diphosphate + UDP-N-acetyl-D-glucosamine | cytosol | 2.7.7.23 | glmU [b3730] | -
UDP-N-acetylglucosamine 1-carboxyvinyltransferase | Phosphoenolpyruvate + UDP-N-acetyl-D-glucosamine => Phosphate + UDP-N-acetyl-3-O-(1-carboxyvinyl)-D-glucosamine | cytosol | 2.5.1.7 | murA [b3189] | -
UDP-N-acetylenolpyruvoylglucosamine reductase | H+ + NADPH + UDP-N-acetyl-3-O-(1-carboxyvinyl)-D-glucosamine => NADP+ + UDP-N-acetylmuramate | cytosol | 1.3.1.98 | murB [b3972] | -
UDP-N-acetylmuramoyl-L-alanine synthetase | L-Alanine + ATP + UDP-N-acetylmuramate => ADP + H+ + Phosphate + UDP-N-acetylmuramoyl-L-alanine | cytosol | 6.3.2.8 | murC [b0091] | -
UDP-N-acetylmuramoyl-L-alanyl-D-glutamate synthetase | ATP + D-Glutamate + UDP-N-acetylmuramoyl-L-alanine => ADP + H+ + Phosphate + UDP-N-acetylmuramoyl-L-alanyl-D-glutamate | cytosol | 6.3.2.9 | murD [b0088] | -
UDP-N-acetylmuramoyl-L-alanyl-D-glutamyl-meso-2,6-diaminopimelate synthetase | Meso-2,6-Diaminoheptanedioate + ATP + UDP-N-acetylmuramoyl-L-alanyl-D-glutamate => ADP + H+ + Phosphate + UDP-N-acetylmuramoyl-L-alanyl-D-gamma-glutamyl-meso-2,6-diaminopimelate | cytosol | 6.3.2.13 | murE [b0085] | -
UDP-N-acetylmuramoyl-L-alanyl-D-glutamyl-meso-2,6-diaminopimeloyl-D-alanyl-D-alanine synthetase | D-Alanyl-D-alanine + ATP + UDP-N-acetylmuramoyl-L-alanyl-D-gamma-glutamyl-meso-2,6-diaminopimelate => ADP + H+ + Phosphate + UDP-N-acetylmuramoyl-L-alanyl-D-glutamyl-meso-2,6-diaminopimeloyl-D-alanyl-D-alanine | cytosol | 6.3.2.10 | murF [b0086] | -
Phospho-N-acetylmuramoyl-pentapeptide-transferase (meso-2,6-diaminopimelate) | Undecaprenyl phosphate + UDP-N-acetylmuramoyl-L-alanyl-D-glutamyl-meso-2,6-diaminopimeloyl-D-alanyl-D-alanine => Undecaprenyl-diphospho-N-acetylmuramoyl-L-alanyl-D-glutamyl-meso-2,6-diaminopimeloyl-D-alanyl-D-alanine + UMP | cytosol | 2.7.8.13 | mraY [b0087] | -
UDP-N-acetylglucosamine-N-acetylmuramyl-(pentapeptide)pyrophosphoryl-undecaprenol N-acetylglucosamine transferase | UDP-N-acetyl-D-glucosamine + Undecaprenyl-diphospho-N-acetylmuramoyl-L-alanyl-D-glutamyl-meso-2,6-diaminopimeloyl-D-alanyl-D-alanine => H+ + Undecaprenyl-diphospho-N-acetylmuramoyl-(N-acetylglucosamine)-L-ala-D-glu-meso-2,6-diaminopimeloyl-D-ala-D-ala + UDP | cytosol | 2.4.1.227 | murG [b0090] | -
UDP-N-acetylglucosamine 2-epimerase | UDP-N-acetyl-D-glucosamine => UDP-N-acetyl-D-mannosamine | cytosol | 5.1.3.14 | wecB [b3786] | -
UDP-N-acetyl-D-mannosamine oxidoreductase | H2O + 2 NAD+ + UDP-N-acetyl-D-mannosamine => 3 H+ + 2 NADH + UDP-N-acetyl-D-mannosaminouronate | cytosol | 1.1.1.336 | wecC [b3787] | -
UDP-N-acetyl-D-mannosaminuronic acid transferase | UDP-N-acetyl-D-mannosaminouronate + Undecaprenyl diphospho N-acetyl-glucosamine => H+ + UDP + Undecaprenyl-diphospho-N-acetylglucosamine-N-acetylmannosaminuronate | cytosol | 2.4.1.180 | rffM [b3794] | -
UDP-N-acetylglucosamine:undecaprenylphosphate N-acetylglucosamine -1-phosphate transferase | UDP-N-acetyl-D-glucosamine + Undecaprenyl phosphate => UMP + Undecaprenyl diphospho N-acetyl-glucosamine | cytosol | - | wecA [b3784] | -
Glutamate racemase | L-Glutamate => D-Glutamate | cytosol | 5.1.1.3 | murI [b3967] | -
Ethanolamine ammonia-lyase | Ethanolamine => Acetaldehyde + Ammonium | cytosol | 4.3.1.7 | eutB [b2441] and eutC [b2440] | -
Fatty-acid-CoA ligase (hexadecanoate transport via vectoral Co-A coupling) | ATP [cytosol] + CoA [cytosol] + H+ [periplasm] + Hexadecanoate (n-C16:0) [periplasm] => AMP [cytosol] + H+ [cytosol] + Palmitoyl-CoA (n-C16:0CoA) [cytosol] + Diphosphate [cytosol] | several | - | fadK [b1701] or fadD [b1805] | -
Fatty-acid-CoA thioesterase (hexadecanoate) | H2O + Palmitoyl-CoA (n-C16:0CoA) => CoA + H+ + Hexadecanoate (n-C16:0) | cytosol | 3.1.2.22, 3.1.2.2 | tesB [b0452] | -
Acyl-[acyl-carrier-protein] synthetase  (n-C16:0) | Acyl carrier protein + ATP + Hexadecanoate (n-C16:0) => AMP + Palmitoyl-ACP (n-C16:0ACP) + Diphosphate | cytosol | 6.2.1.20 | acpP [b1094] and aas [b2836] | -
3-oxoacyl-[acyl-carrier-protein] synthase (n-C18:0) | H+ + Malonyl-[acyl-carrier protein] + Palmitoyl-ACP (n-C16:0ACP) => 3-Oxooctadecanoyl-[acyl-carrier protein] + Acyl carrier protein + CO2 | cytosol | 2.3.1.41 | fabF [b1095] or fabB [b2323] | -
3-oxoacyl-[acyl-carrier-protein] reductase (n-C18:0) | 3-Oxooctadecanoyl-[acyl-carrier protein] + H+ + NADPH => (R)-3-Hydroxyoctadecanoyl-[acyl-carrier protein] + NADP+ | cytosol | 1.1.1.100 | fabG [b1093] | -
3-hydroxyacyl-[acyl-carrier-protein] dehydratase (n-C18:0) | (R)-3-Hydroxyoctadecanoyl-[acyl-carrier protein] => H2O + Trans-octadec-2-enoyl-[acyl-carrier protein] | cytosol | 4.2.1.61, 4.2.1.-, 2.3.1.- | fabA [b0954] or fabZ [b0180] | -
Enoyl-[acyl-carrier-protein] reductase (NADH) (n-C18:0) | H+ + NADH + Trans-octadec-2-enoyl-[acyl-carrier protein] => NAD+ + Octadecanoyl-ACP (n-C18:0ACP) | cytosol | 1.3.1.9 | fabI [b1288] | -
Enoyl-[acyl-carrier-protein] reductase (NADPH) (n-C18:0) | H+ + NADPH + Trans-octadec-2-enoyl-[acyl-carrier protein] => NADP+ + Octadecanoyl-ACP (n-C18:0ACP) | cytosol | 1.3.1.10 | fabI [b1288] | -
Acyl-[acyl-carrier-protein] synthetase (n-C14:0) | Acyl carrier protein + ATP + Tetradecanoate (n-C14:0) => AMP + Myristoyl-ACP (n-C14:0ACP) + Diphosphate | cytosol | 6.2.1.20 | acpP [b1094] and aas [b2836] | -
3-oxoacyl-[acyl-carrier-protein] synthase (n-C16:0) | H+ + Malonyl-[acyl-carrier protein] + Myristoyl-ACP (n-C14:0ACP) => 3-Oxohexadecanoyl-[acyl-carrier protein] + Acyl carrier protein + CO2 | cytosol | 2.3.1.86 | fabB [b2323] or fabF [b1095] | -
3-oxoacyl-[acyl-carrier-protein] reductase (n-C16:0) | 3-Oxohexadecanoyl-[acyl-carrier protein] + H+ + NADPH => R-3-hydroxypalmitoyl-[acyl-carrier protein] + NADP+ | cytosol | 2.3.1.86, 2.3.1.-, 2.3.1.85, 1.1.1.100 | fabG [b1093] | -
3-hydroxyacyl-[acyl-carrier-protein] dehydratase (n-C16:0) | R-3-hydroxypalmitoyl-[acyl-carrier protein] => H2O + Trans-Hexadec-2-enoyl-[acyl-carrier protein] | cytosol | 2.3.1.85, 2.3.1.86, 4.2.1.61, 4.2.1.59, 2.3.1.- | fabA [b0954] or fabZ [b0180] | -
Enoyl-[acyl-carrier-protein] reductase (NADPH) (n-C16:0) | H+ + NADPH + Trans-Hexadec-2-enoyl-[acyl-carrier protein] => NADP+ + Palmitoyl-ACP (n-C16:0ACP) | cytosol | 1.3.1.10 | fabI [b1288] | -
Fatty-acyl-ACP hydrolase | H2O + Palmitoyl-ACP (n-C16:0ACP) => Acyl carrier protein + H+ + Hexadecanoate (n-C16:0) | cytosol | 3.1.2.14 | acpH [b0404] | -
Acyl-[acyl-carrier-protein] synthetase  (n-C14:1) | Acyl carrier protein + ATP + Tetradecenoate (n-C14:1) => AMP + Diphosphate + Cis-tetradec-7-enoyl-[acyl-carrier protein] (n-C14:1) | cytosol | 6.2.1.20 | acpP [b1094] and aas [b2836] | -
3-oxoacyl-[acyl-carrier-protein] synthase (n-C16:1) | H+ + Malonyl-[acyl-carrier protein] + Cis-tetradec-7-enoyl-[acyl-carrier protein] (n-C14:1) => 3-oxo-cis-palm-9-eoyl-[acyl-carrier protein] + Acyl carrier protein + CO2 | cytosol | 2.3.1.41 | fabB [b2323] | -
3-oxoacyl-[acyl-carrier-protein] reductase (n-C16:1) | 3-oxo-cis-palm-9-eoyl-[acyl-carrier protein] + H+ + NADPH => (R)-3-hydroxy-cis-palm-9-eoyl-[acyl-carrier protein] + NADP+ | cytosol | 1.1.1.100 | fabG [b1093] | -
3-hydroxyacyl-[acyl-carrier-protein] dehydratase (n-C16:1) | (R)-3-hydroxy-cis-palm-9-eoyl-[acyl-carrier protein] => H2O + Trans-3-cis-9-palmitoleoyl-[acyl-carrier protein] | cytosol | 4.2.1.61 | fabA [b0954] or fabZ [b0180] | -
Enoyl-[acyl-carrier-protein] reductase (NADH) (n-C16:1) | H+ + NADH + Trans-3-cis-9-palmitoleoyl-[acyl-carrier protein] => Cis-hexadec-9-enoyl-[acyl-carrier protein] (n-C16:1) + NAD+ | cytosol | 1.3.1.9 | fabI [b1288] | -
3-oxoacyl-[acyl-carrier-protein] synthase (n-C18:1) | H+ + Cis-hexadec-9-enoyl-[acyl-carrier protein] (n-C16:1) + Malonyl-[acyl-carrier protein] => 3-oxo-cis-vacc-11-enoyl-[acyl-carrier protein] + Acyl carrier protein + CO2 | cytosol | 2.3.1.179 | fabF [b1095] | -
3-oxoacyl-[acyl-carrier-protein] reductase (n-C18:1) | 3-oxo-cis-vacc-11-enoyl-[acyl-carrier protein] + H+ + NADPH => (R)-3-hydroxy-cis-vacc-11-enoyl-[acyl-carrier protein] + NADP+ | cytosol | 1.1.1.100 | fabG [b1093] | -
3-hydroxyacyl-[acyl-carrier-protein] dehydratase (n-C18:1) | (R)-3-hydroxy-cis-vacc-11-enoyl-[acyl-carrier protein] => H2O + Trans-3-cis-11-vacceoyl-[acyl-carrier protein] | cytosol | 4.2.1.61 | fabA [b0954] or fabZ [b0180] | -
Enoyl-[acyl-carrier-protein] reductase (NADH) (n-C18:1) | H+ + NADH + Trans-3-cis-11-vacceoyl-[acyl-carrier protein] => NAD+ + Cis-octadec-11-enoyl-[acyl-carrier protein] (n-C18:1) | cytosol | 1.3.1.9 | fabI [b1288] | -
Enoyl-[acyl-carrier-protein] reductase (NADPH) (n-C18:1) | H+ + NADPH + Trans-3-cis-11-vacceoyl-[acyl-carrier protein] => NADP+ + Cis-octadec-11-enoyl-[acyl-carrier protein] (n-C18:1) | cytosol | 1.3.1.10 | fabI [b1288] | -
Acyl-[acyl-carrier-protein] synthetase  (n-C16:1) | Acyl carrier protein + ATP + Hexadecenoate (n-C16:1) => AMP + Cis-hexadec-9-enoyl-[acyl-carrier protein] (n-C16:1) + Diphosphate | cytosol | - | aas [b2836] and acpP [b1094] | -
Fatty-acyl-ACP hydrolase | H2O + Cis-hexadec-9-enoyl-[acyl-carrier protein] (n-C16:1) => Acyl carrier protein + H+ + Hexadecenoate (n-C16:1) | cytosol | 3.1.2.14 | acpH [b0404] | -
Acyl-[acyl-carrier-protein] synthetase  (n-C18:1) | Acyl carrier protein + ATP + Octadecenoate (n-C18:1) => AMP + Cis-octadec-11-enoyl-[acyl-carrier protein] (n-C18:1) + Diphosphate | cytosol | - | acpP [b1094] and aas [b2836] | -
Acyl-[acyl-carrier-protein] synthetase  (n-C10:0) | Acyl carrier protein + ATP + Decanoate (n-C10:0) => AMP + Decanoyl-ACP (n-C10:0ACP) + Diphosphate | cytosol | 6.2.1.20 | acpP [b1094] and aas [b2836] | -
3-oxoacyl-[acyl-carrier-protein] synthase (n-C12:0) | Decanoyl-ACP (n-C10:0ACP) + H+ + Malonyl-[acyl-carrier protein] => 3-Oxododecanoyl-[acyl-carrier protein] + Acyl carrier protein + CO2 | cytosol | 2.3.1.86 | fabF [b1095] or fabB [b2323] | -
3-oxoacyl-[acyl-carrier-protein] reductase (n-C12:0) | 3-Oxododecanoyl-[acyl-carrier protein] + H+ + NADPH => (R)-3-Hydroxydodecanoyl-[acyl-carrier protein] + NADP+ | cytosol | 2.3.1.86, 2.3.1.-, 2.3.1.85, 1.1.1.100 | fabG [b1093] | -
3-hydroxyacyl-[acyl-carrier-protein] dehydratase (n-C12:0) | (R)-3-Hydroxydodecanoyl-[acyl-carrier protein] => H2O + Trans-Dodec-2-enoyl-[acyl-carrier protein] | cytosol | 2.3.1.85, 4.2.1.58, 4.2.1.60, 2.3.1.86, 4.2.1.61, 4.2.1.59, 2.3.1.- | fabZ [b0180] or fabA [b0954] | -
Enoyl-[acyl-carrier-protein] reductase (NADPH) (n-C12:0) | H+ + NADPH + Trans-Dodec-2-enoyl-[acyl-carrier protein] => Dodecanoyl-ACP (n-C12:0ACP) + NADP+ | cytosol | 2.3.1.86 | fabI [b1288] | -
3-oxoacyl-[acyl-carrier-protein] synthase (n-C14:0) | Dodecanoyl-ACP (n-C12:0ACP) + H+ + Malonyl-[acyl-carrier protein] => 3-Oxotetradecanoyl-[acyl-carrier protein] + Acyl carrier protein + CO2 | cytosol | 2.3.1.86 | fabB [b2323] or fabF [b1095] | -
3-oxoacyl-[acyl-carrier-protein] reductase (n-C14:0) | 3-Oxotetradecanoyl-[acyl-carrier protein] + H+ + NADPH => (R)-3-Hydroxytetradecanoyl-[acyl-carrier protein] + NADP+ | cytosol | 2.3.1.86, 2.3.1.-, 2.3.1.85, 1.1.1.100 | fabG [b1093] | -
3-hydroxyacyl-[acyl-carrier-protein] dehydratase (n-C14:0) | (R)-3-Hydroxytetradecanoyl-[acyl-carrier protein] => H2O + Trans-Tetradec-2-enoyl-[acyl-carrier protein] | cytosol | 2.3.1.85, 2.3.1.86, 4.2.1.61, 4.2.1.59, 2.3.1.- | fabA [b0954] or fabZ [b0180] | -
Enoyl-[acyl-carrier-protein] reductase (NADH) (n-C14:0) | H+ + NADH + Trans-Tetradec-2-enoyl-[acyl-carrier protein] => Myristoyl-ACP (n-C14:0ACP) + NAD+ | cytosol | 2.3.1.- | fabI [b1288] | -
Fatty-acyl-ACP hydrolase | H2O + Myristoyl-ACP (n-C14:0ACP) => Acyl carrier protein + H+ + Tetradecanoate (n-C14:0) | cytosol | 3.1.2.14 | acpH [b0404] | -
Acyl-[acyl-carrier-protein] synthetase  (n-C8:0) | Acyl carrier protein + ATP + Octanoate (n-C8:0) => AMP + Octanoyl-ACP (n-C8:0ACP) + Diphosphate | cytosol | 6.2.1. | acpP [b1094] and aas [b2836] | -
3-oxoacyl-[acyl-carrier-protein] synthase (n-C10:0) | H+ + Malonyl-[acyl-carrier protein] + Octanoyl-ACP (n-C8:0ACP) => 3-Oxodecanoyl-[acyl-carrier protein] + Acyl carrier protein + CO2 | cytosol | 2.3.1.86 | fabB [b2323] or fabF [b1095] | -
3-oxoacyl-[acyl-carrier-protein] reductase (n-C10:0) | 3-Oxodecanoyl-[acyl-carrier protein] + H+ + NADPH => (R)-3-Hydroxydecanoyl-[acyl-carrier protein] + NADP+ | cytosol | 2.3.1.86, 2.3.1.-, 2.3.1.85, 1.1.1.100 | fabG [b1093] | -
3-hydroxyacyl-[acyl-carrier-protein] dehydratase (n-C10:0) | (R)-3-Hydroxydecanoyl-[acyl-carrier protein] => H2O + Trans-Dec-2-enoyl-[acyl-carrier protein] | cytosol | 2.3.1.85, 4.2.1.58, 4.2.1.60, 2.3.1.86, 4.2.1.61, 4.2.1.59, 2.3.1.- | fabA [b0954] or fabZ [b0180] | -
Trans-2-decenoyl-ACP isomerase | Trans-Dec-2-enoyl-[acyl-carrier protein] => Cis-dec-3-enoyl-[acyl-carrier protein] (n-C10:1) | cytosol | - | fabA [b0954] | -
3-oxoacyl-[acyl-carrier-protein] synthase (n-C12:1) | Cis-dec-3-enoyl-[acyl-carrier protein] (n-C10:1) + H+ + Malonyl-[acyl-carrier protein] => 3-oxo-cis-dodec-5-enoyl-[acyl-carrier protein] + Acyl carrier protein + CO2 | cytosol | 2.3.1.41 | fabB [b2323] | -
3-oxoacyl-[acyl-carrier-protein] reductase (n-C12:1) | 3-oxo-cis-dodec-5-enoyl-[acyl-carrier protein] + H+ + NADPH => (R)-3-hydroxy-cis-dodec-5-enoyl-[acyl-carrier protein] + NADP+ | cytosol | 1.1.1.100 | fabG [b1093] | -
3-hydroxyacyl-[acyl-carrier-protein] dehydratase (n-C12:1) | (R)-3-hydroxy-cis-dodec-5-enoyl-[acyl-carrier protein] => H2O + Trans-3-cis-5-dodecenoyl-[acyl-carrier protein] | cytosol | 4.2.1.61 | fabA [b0954] or fabZ [b0180] | -
Enoyl-[acyl-carrier-protein] reductase (NADPH) (n-C12:1) | H+ + NADPH + Trans-3-cis-5-dodecenoyl-[acyl-carrier protein] => Cis-dodec-5-enoyl-[acyl-carrier protein] (n-C12:1) + NADP+ | cytosol | 1.3.1.10 | fabI [b1288] | -
3-oxoacyl-[acyl-carrier-protein] synthase (n-C14:1) | Cis-dodec-5-enoyl-[acyl-carrier protein] (n-C12:1) + H+ + Malonyl-[acyl-carrier protein] => 3-oxo-cis-myristol-7-eoyl-[acyl-carrier protein] + Acyl carrier protein + CO2 | cytosol | 2.3.1.41 | fabB [b2323] | -
3-oxoacyl-[acyl-carrier-protein] reductase (n-C14:1) | 3-oxo-cis-myristol-7-eoyl-[acyl-carrier protein] + H+ + NADPH => (R)-3-hydroxy-cis-myristol-7-eoyl-[acyl-carrier protein] + NADP+ | cytosol | 1.1.1.100 | fabG [b1093] | -
3-hydroxyacyl-[acyl-carrier-protein] dehydratase (n-C14:1) | (R)-3-hydroxy-cis-myristol-7-eoyl-[acyl-carrier protein] => H2O + Trans-3-cis-7-myristoleoyl-[acyl-carrier protein] | cytosol | 4.2.1.61 | fabA [b0954] or fabZ [b0180] | -
Enoyl-[acyl-carrier-protein] reductase (NADPH) (n-C14:1) | H+ + NADPH + Trans-3-cis-7-myristoleoyl-[acyl-carrier protein] => NADP+ + Cis-tetradec-7-enoyl-[acyl-carrier protein] (n-C14:1) | cytosol | 1.3.1.10 | fabI [b1288] | -
Fatty-acyl-ACP hydrolase | H2O + Cis-tetradec-7-enoyl-[acyl-carrier protein] (n-C14:1) => Acyl carrier protein + H+ + Tetradecenoate (n-C14:1) | cytosol | 3.1.2.14 | acpH [b0404] | -
Acyl-[acyl-carrier-protein] synthetase  (n-C18:0) | Acyl carrier protein + ATP + Octadecanoate (n-C18:0) => AMP + Octadecanoyl-ACP (n-C18:0ACP) + Diphosphate | cytosol | 6.2.1.20 | acpP [b1094] and aas [b2836] | -
Acyl-[acyl-carrier-protein] synthetase  (n-C12:0) | Acyl carrier protein + ATP + Dodecanoate (n-C12:0) => AMP + Dodecanoyl-ACP (n-C12:0ACP) + Diphosphate | cytosol | 6.2.1. | acpP [b1094] and aas [b2836] | -
Fatty-acyl-ACP hydrolase | Dodecanoyl-ACP (n-C12:0ACP) + H2O => Acyl carrier protein + Dodecanoate (n-C12:0) + H+ | cytosol | 3.1.2.21 | acpH [b0404] | -
Enoyl-[acyl-carrier-protein] reductase (NADH) (n-C14:1) | H+ + NADH + Trans-3-cis-7-myristoleoyl-[acyl-carrier protein] => NAD+ + Cis-tetradec-7-enoyl-[acyl-carrier protein] (n-C14:1) | cytosol | 1.3.1.9 | fabI [b1288] | -
Enoyl-[acyl-carrier-protein] reductase (NADH) (n-C12:1) | H+ + NADH + Trans-3-cis-5-dodecenoyl-[acyl-carrier protein] => Cis-dodec-5-enoyl-[acyl-carrier protein] (n-C12:1) + NAD+ | cytosol | 1.3.1.9 | fabI [b1288] | -
Enoyl-[acyl-carrier-protein] reductase (NADPH) (n-C10:0) | H+ + NADPH + Trans-Dec-2-enoyl-[acyl-carrier protein] => Decanoyl-ACP (n-C10:0ACP) + NADP+ | cytosol | 2.3.1.86 | fabI [b1288] | -
Fatty-acyl-ACP hydrolase | Decanoyl-ACP (n-C10:0ACP) + H2O => Acyl carrier protein + Decanoate (n-C10:0) + H+ | cytosol | 3.1.2.21 | acpH [b0404] | -
Enoyl-[acyl-carrier-protein] reductase (NADH) (n-C10:0) | H+ + NADH + Trans-Dec-2-enoyl-[acyl-carrier protein] => Decanoyl-ACP (n-C10:0ACP) + NAD+ | cytosol | 2.3.1.- | fabI [b1288] | -
Fatty-acyl-ACP hydrolase | H2O + Octanoyl-ACP (n-C8:0ACP) => Acyl carrier protein + H+ + Octanoate (n-C8:0) | cytosol | 3.1.2.21 | acpH [b0404] | -
Enoyl-[acyl-carrier-protein] reductase (NADPH) (n-C14:0) | H+ + NADPH + Trans-Tetradec-2-enoyl-[acyl-carrier protein] => Myristoyl-ACP (n-C14:0ACP) + NADP+ | cytosol | 2.3.1.86 | fabI [b1288] | -
Enoyl-[acyl-carrier-protein] reductase (NADH) (n-C12:0) | H+ + NADH + Trans-Dodec-2-enoyl-[acyl-carrier protein] => Dodecanoyl-ACP (n-C12:0ACP) + NAD+ | cytosol | 2.3.1.- | fabI [b1288] | -
Enoyl-[acyl-carrier-protein] reductase (NADPH) (n-C16:1) | H+ + NADPH + Trans-3-cis-9-palmitoleoyl-[acyl-carrier protein] => Cis-hexadec-9-enoyl-[acyl-carrier protein] (n-C16:1) + NADP+ | cytosol | 1.3.1.10 | fabI [b1288] | -
Enoyl-[acyl-carrier-protein] reductase (NADH) (n-C16:0) | H+ + NADH + Trans-Hexadec-2-enoyl-[acyl-carrier protein] => NAD+ + Palmitoyl-ACP (n-C16:0ACP) | cytosol | 1.3.1.9 | fabI [b1288] | -
Fatty-acid-CoA ligase (octadecanoate transport via vectoral Co-A coupling) | ATP [cytosol] + CoA [cytosol] + H+ [periplasm] + Octadecanoate (n-C18:0) [periplasm] => AMP [cytosol] + H+ [cytosol] + Diphosphate [cytosol] + Stearoyl-CoA (n-C18:0CoA) [cytosol] | several | - | fadK [b1701] or fadD [b1805] | -
Fatty-acid-CoA thioesterase (octadecanoate) | H2O + Stearoyl-CoA (n-C18:0CoA) => CoA + H+ + Octadecanoate (n-C18:0) | cytosol | 3.1.2.2 | tesB [b0452] | -
Undecaprenyl-diphosphatase | H2O + Undecaprenyl diphosphate => H+ + Phosphate + Undecaprenyl phosphate | cytosol | - | ybjG [b0841] or pgpB [b1278] or bacA [b3057] | -
Undecaprenyl-diphosphatase (periplasm) | H2O + Undecaprenyl diphosphate => H+ + Phosphate + Undecaprenyl phosphate | periplasm | - | pgpB [b1278] or bacA [b3057] or ybjG [b0841] | -
Fatty-acid-CoA ligase (hexanoate transport via vectoral Co-A coupling) | ATP [cytosol] + CoA [cytosol] + H+ [periplasm] + Hexanoate (n-C6:0) [periplasm] => AMP [cytosol] + H+ [cytosol] + Hexanoyl-CoA (n-C6:0CoA) [cytosol] + Diphosphate [cytosol] | several | - | fadD [b1805] or fadK [b1701] | -
Fatty-acid-CoA thioesterase (hexanoate) | H2O + Hexanoyl-CoA (n-C6:0CoA) => CoA + H+ + Hexanoate (n-C6:0) | cytosol | - | tesB [b0452] | -
Fatty-acid-CoA ligase (dodecanoate transport via vectoral Co-A coupling) | ATP [cytosol] + CoA [cytosol] + Dodecanoate (n-C12:0) [periplasm] + H+ [periplasm] => AMP [cytosol] + Dodecanoyl-CoA (n-C12:0CoA) [cytosol] + H+ [cytosol] + Diphosphate [cytosol] | several | - | fadK [b1701] or fadD [b1805] | -
Fatty-acid-CoA thioesterase (dodecanoate) | Dodecanoyl-CoA (n-C12:0CoA) + H2O => CoA + Dodecanoate (n-C12:0) + H+ | cytosol | 3.1.2.2 | tesB [b0452] | -
Fatty-acid-CoA ligase (tetradecanoate transport via vectoral Co-A coupling) | ATP [cytosol] + CoA [cytosol] + H+ [periplasm] + Tetradecanoate (n-C14:0) [periplasm] => AMP [cytosol] + H+ [cytosol] + Diphosphate [cytosol] + Tetradecanoyl-CoA (n-C14:0CoA) [cytosol] | several | - | fadK [b1701] or fadD [b1805] | -
Fatty-acid-CoA thioesterase (tetradecanoate) | H2O + Tetradecanoyl-CoA (n-C14:0CoA) => CoA + H+ + Tetradecanoate (n-C14:0) | cytosol | 3.1.2.2 | tesB [b0452] | -
D-alanine-D-alanine ligase (reversible) | 2 D-Alanine + ATP => ADP + D-Alanyl-D-alanine + H+ + Phosphate | cytosol | 6.3.2.4 | ddlA [b0381] or ddlB [b0092] | -
Fatty-acid-CoA ligase (octadecenoate transport via vectoral Co-A coupling) | ATP [cytosol] + CoA [cytosol] + H+ [periplasm] + Octadecenoate (n-C18:1) [periplasm] => AMP [cytosol] + H+ [cytosol] + Octadecenoyl-CoA (n-C18:1CoA) [cytosol] + Diphosphate [cytosol] | several | - | fadD [b1805] or fadK [b1701] | -
Fatty-acid-CoA thioesterase (octadecenoate) | H2O + Octadecenoyl-CoA (n-C18:1CoA) => CoA + H+ + Octadecenoate (n-C18:1) | cytosol | - | tesB [b0452] | -
Fatty-acid-CoA thioesterase (decanoate) | Decanoyl-CoA (n-C10:0CoA) + H2O => CoA + Decanoate (n-C10:0) + H+ | cytosol | 3.1.2.2 | tesB [b0452] | -
Fatty-acid-CoA thioesterase (octanoate) | H2O + Octanoyl-CoA (n-C8:0CoA) => CoA + H+ + Octanoate (n-C8:0) | cytosol | - | tesB [b0452] | -
Fatty-acid-CoA ligase (tetradecenoate transport via vectoral Co-A coupling) | ATP [cytosol] + CoA [cytosol] + H+ [periplasm] + Tetradecenoate (n-C14:1) [periplasm] => AMP [cytosol] + H+ [cytosol] + Diphosphate [cytosol] + Tetradecenoyl-CoA (n-C14:1CoA) [cytosol] | several | - | fadK [b1701] or fadD [b1805] | -
Fatty-acid-CoA thioesterase (tetradecenoate) | H2O + Tetradecenoyl-CoA (n-C14:1CoA) => CoA + H+ + Tetradecenoate (n-C14:1) | cytosol | - | tesB [b0452] | -
Fatty-acid-CoA ligase (hexadecenoate transport via vectoral Co-A coupling) | ATP [cytosol] + CoA [cytosol] + H+ [periplasm] + Hexadecenoate (n-C16:1) [periplasm] => AMP [cytosol] + H+ [cytosol] + Hexadecenoyl-CoA (n-C16:1CoA) [cytosol] + Diphosphate [cytosol] | several | - | fadD [b1805] or fadK [b1701] | -
Fatty-acid-CoA thioesterase (hexadecenoate) | H2O + Hexadecenoyl-CoA (n-C16:1CoA) => CoA + H+ + Hexadecenoate (n-C16:1) | cytosol | - | tesB [b0452] | -
3-oxoacyl-[acyl-carrier-protein] reductase (n-C4:0) | Acetoacetyl-ACP + H+ + NADPH => (3R)-3-Hydroxyacyl-[acyl-carrier protein] + NADP+ | cytosol | 1.1.1.100 | fabG [b1093] | -
3-hydroxyacyl-[acyl-carrier-protein] dehydratase (n-C4:0) | (3R)-3-Hydroxyacyl-[acyl-carrier protein] => But-2-enoyl-[acyl-carrier protein] + H2O | cytosol | 4.2.1.58 | fabA [b0954] or fabZ [b0180] | -
Enoyl-[acyl-carrier-protein] reductase (NADPH) (n-C4:0) | But-2-enoyl-[acyl-carrier protein] + H+ + NADPH => Butyryl-ACP (n-C4:0ACP) + NADP+ | cytosol | 2.3.1.86 | fabI [b1288] | -
3-oxoacyl-[acyl-carrier-protein] synthase (n-C6:0) | Butyryl-ACP (n-C4:0ACP) + H+ + Malonyl-[acyl-carrier protein] => 3-Oxohexanoyl-[acyl-carrier protein] + Acyl carrier protein + CO2 | cytosol | 2.3.1.86 | fabF [b1095] or fabB [b2323] | -
3-oxoacyl-[acyl-carrier-protein] reductase (n-C6:0) | 3-Oxohexanoyl-[acyl-carrier protein] + H+ + NADPH => (R)-3-Hydroxyhexanoyl-[acyl-carrier protein] + NADP+ | cytosol | 2.3.1.86, 2.3.1.-, 2.3.1.85, 1.1.1.100 | fabG [b1093] | -
3-hydroxyacyl-[acyl-carrier-protein] dehydratase (n-C6:0) | (R)-3-Hydroxyhexanoyl-[acyl-carrier protein] => H2O + Trans-Hex-2-enoyl-[acyl-carrier protein] | cytosol | 2.3.1.85, 4.2.1.58, 2.3.1.86, 4.2.1.59, 2.3.1.- | fabA [b0954] or fabZ [b0180] | -
Enoyl-[acyl-carrier-protein] reductase (NADPH) (n-C6:0) | H+ + NADPH + Trans-Hex-2-enoyl-[acyl-carrier protein] => Hexanoyl-ACP (n-C6:0ACP) + NADP+ | cytosol | 2.3.1.86 | fabI [b1288] | -
3-oxoacyl-[acyl-carrier-protein] synthase (n-C8:0) | H+ + Hexanoyl-ACP (n-C6:0ACP) + Malonyl-[acyl-carrier protein] => 3-Oxooctanoyl-[acyl-carrier protein] + Acyl carrier protein + CO2 | cytosol | 2.3.1.86 | fabB [b2323] or fabF [b1095] | -
3-oxoacyl-[acyl-carrier-protein] reductase (n-C8:0) | 3-Oxooctanoyl-[acyl-carrier protein] + H+ + NADPH => (R)-3-Hydroxyoctanoyl-[acyl-carrier protein] + NADP+ | cytosol | 2.3.1.86, 2.3.1.-, 2.3.1.85, 1.1.1.100 | fabG [b1093] | -
3-hydroxyacyl-[acyl-carrier-protein] dehydratase (n-C8:0) | (R)-3-Hydroxyoctanoyl-[acyl-carrier protein] => H2O + Trans-Oct-2-enoyl-[acyl-carrier protein] | cytosol | 2.3.1.85, 4.2.1.58, 2.3.1.86, 4.2.1.61, 4.2.1.59, 2.3.1.- | fabA [b0954] or fabZ [b0180] | -
Enoyl-[acyl-carrier-protein] reductase (NADPH) (n-C8:0) | H+ + NADPH + Trans-Oct-2-enoyl-[acyl-carrier protein] => NADP+ + Octanoyl-ACP (n-C8:0ACP) | cytosol | 2.3.1.86 | fabI [b1288] | -
Enoyl-[acyl-carrier-protein] reductase (NADH) (n-C8:0) | H+ + NADH + Trans-Oct-2-enoyl-[acyl-carrier protein] => NAD+ + Octanoyl-ACP (n-C8:0ACP) | cytosol | 2.3.1.- | fabI [b1288] | -
Enoyl-[acyl-carrier-protein] reductase (NADH) (n-C6:0) | H+ + NADH + Trans-Hex-2-enoyl-[acyl-carrier protein] => Hexanoyl-ACP (n-C6:0ACP) + NAD+ | cytosol | 2.3.1.- | fabI [b1288] | -
Enoyl-[acyl-carrier-protein] reductase (NADH) (n-C4:0) | But-2-enoyl-[acyl-carrier protein] + H+ + NADH => Butyryl-ACP (n-C4:0ACP) + NAD+ | cytosol | 2.3.1.- | fabI [b1288] | -
Mannose-1-phosphate guanylyltransferase (GDP) | GDP + H+ + D-Mannose 1-phosphate => GDP-D-mannose + Phosphate | cytosol | 2.7.7.22 | cpsB [b2049] | -
GDP-mannose mannosyl hydrolase | GDP-D-mannose + H2O => GDP + H+ + D-Mannose | cytosol | - | gmm [b2051] | -
GDP-mannose phyrophosphatase | GDP-D-mannose + H2O => GMP + 2 H+ + D-Mannose 1-phosphate | cytosol | 3.6.1.-, 3.6.1.21 | nudK [b2467] | -

Genes: glmM, glmU, murA, murI, wecB, acpP, aas, rfbA, rffH, rffG, rfbB, rfbC, rfbD, murB, mraY, murG, rffC, galU, murE, murC, murD, murF, glmS, eutB, eutC, cpsB, wecE, wecC, rffM, wecA, wecF, fadK, fadD, ybjG, pgpB, bacA, tesB, gmm, ddlA, ddlB, fabA, fabB, fabI, fabG, fabZ, fabF, acpH, nudK

Subsystem: Cell Envelope Biosynthesis